Organism: Rattus norvegicus
Category: Metabolite Pathway / Metabolic
Propagated by homology from SMP0017807

## Summary
A triglyceride (TG, triacylglycerol, TAG, or triacylglyceride) is an ester derived from glycerol and three fatty acids. Triglycerides are the main constituents of body fat in humans and other animals, as well as vegetable fat. They are also present in the blood to enable the bidirectional transference of adipose fat and blood glucose from the liver, and are a major component of human skin oils. (Wikipedia) De novo biosynthesis of triglycerides is also known as the phosphatidic acid pathway, and it is mainly associated with the liver and adipose tissue. All membrane-localized enzymes are coloured dark green in the image. First, dihydroxyacetone phosphate (or glycerone phosphate) from glycolysis is used by the cytosolic enzyme glycerol-3-phosphate dehydrogenase [NAD(+)] to synthesize sn-glycerol 3-phosphate. Second, the mitochondrial outer membrane enzyme glycerol-3-phosphate acyltransferase esterifies an acyl-group to the sn-1 position of sn-glycerol 3-phosphate to form 1-acyl-sn-glycerol 3-phosphate (lysophosphatidic acid or LPA). The next three steps are localized to the endoplasmic reticulum membrane. The enzyme 1-acyl-sn-glycerol-3-phosphate acyltransferase converts LPA into phosphatidic acid (1,2-diacyl-sn-glycerol 3-phosphate) by esterifying an acyl-group to the sn-2 position of the glycerol backbone. Next, magnesium-dependent phosphatidate phosphatase catalyzes the conversion of phosphatidic acid into diacylglycerol. Last, the enzyme diacylglycerol O-acyltransferase synthesizes triacylglycerol from diacylglycerol and a fatty acyl-CoA.

## Proteins
Glycerol-3-phosphate dehydrogenase [NAD(+)], cytoplasmic (Gpd1, Q5I0F4)

## Metabolites
cis-Vaccenoyl-CoA; Coenzyme A; DG(16:0/18:1(11Z)/0:0); Dihydroxyacetone phosphate; Glycerol 3-phosphate; Hydrogen Ion; LysoPA(16:0/0:0); NAD; NADH; PA(16:0/18:1(11Z)); Phosphate; TG(16:0/18:1(11Z)/16:0); Water

## Reactions among these elements
1. Dihydroxyacetone phosphate + NADH => Glycerol 3-phosphate + NAD; enzyme: Glycerol-3-phosphate dehydrogenase [NAD(+)], cytoplasmic
2. LysoPA(16:0/0:0) + cis-Vaccenoyl-CoA => Coenzyme A + PA(16:0/18:1(11Z)); enzyme: 1-Acyl-sn-glycerol-3-phosphate acyltransferase
3. PA(16:0/18:1(11Z)) + Water => DG(16:0/18:1(11Z)/0:0) + Phosphate; enzyme: Phosphatidate phosphatase

## References
PMID 15057822, PMID 22673903

Pathway: De Novo Triacylglycerol Biosynthesis TG(16:0/18:1(11Z)/16:0) (SMP0168208)